# Cardiolipin Biosynthesis CL(11:0/i-14:0/22:0/23:0) (SMP0187676)

Organism: Homo sapiens
Category: Metabolite Pathway / Metabolic

## Summary
Cardiolipin (CL) is an important component of the inner mitochondrial membrane where it constitutes about 20% of the total lipid composition. It is essential for the optimal function of numerous enzymes that are involved in mitochondrial energy metabolism (Wikipedia). Cardiolipin biosynthesis occurs mainly in the mitochondria, but there also exists an alternative synthesis route for CDP-diacylglycerol that takes place in the endoplasmic reticulum. This second route may supplement this pathway. All membrane-localized enzymes are coloured dark green in the image. First, dihydroxyacetone phosphate (or glycerone phosphate) from glycolysis is used by the cytosolic enzyme glycerol-3-phosphate dehydrogenase [NAD(+)] to synthesize sn-glycerol 3-phosphate. Second, the mitochondrial outer membrane enzyme glycerol-3-phosphate acyltransferase esterifies an acyl-group to the sn-1 position of sn-glycerol 3-phosphate to form 1-acyl-sn-glycerol 3-phosphate (lysophosphatidic acid or LPA). Third, the enzyme 1-acyl-sn-glycerol-3-phosphate acyltransferase converts LPA into phosphatidic acid (PA or 1,2-diacyl-sn-glycerol 3-phosphate) by esterifying an acyl-group to the sn-2 position of the glycerol backbone. PA is then transferred to the inner mitochondrial membrane to continue cardiolipin synthesis. Fourth, magnesium-dependent phosphatidate cytidylyltransferase catalyzes the conversion of PA into CDP-diacylglycerol. Fifth, CDP-diacylglycerol--glycerol-3-phosphate 3-phosphatidyltransferase synthesizes phosphatidylglycerophosphate (PGP). Sixth, phosphatidylglycerophosphatase and protein-tyrosine phosphatase dephosphorylates PGP to form phosphatidylglycerol (PG). Last, cardiolipin synthase catalyzes the synthesis of cardiolipin by transferring a phosphatidyl group from a second CDP-diacylglycerol to PG. It requires a divalent metal cation cofactor.

## References
PMID 16678169, PMID 21173190, PMID 22409430, PMID 16460752, PMID 24549054, PMID 7772607, PMID 14702039, PMID 17974005